EMBL GEMs Marmoricola scoriae DSM 22127: Transport
Organism: Marmoricola scoriae DSM 22127
77 reactions and 68 genes.
The model file names no subsystems; reactions are grouped by the subsystem or pathway that their identifiers have in BiGG, VMH, KEGG or MetaCyc, so a group may be only a fragment of its pathway.

reaction | equation | compartment | EC | gene rule | PMID
2 Phosphoglycolate transport inout via proton symport | H+ [extracellular space] + 2-Phosphoglycolate [extracellular space] <=> 2-Phosphoglycolate [cytosol] + H+ [cytosol] | several | - | - | -
ACYSBMNt | Acetyl-cystine-bimane [cytosol] <=> Acetyl-cystine-bimane [extracellular space] | several | - | - | -
AMP transport inout via proton symport | AMP [extracellular space] + H+ [extracellular space] <=> AMP [cytosol] + H+ [cytosol] | several | - | - | -
L-arabinose transport via ABC system | ATP [cytosol] + H2O [cytosol] + L-Arabinose [extracellular space] => ADP [cytosol] + L-Arabinose [cytosol] + H+ [cytosol] + Phosphate [cytosol] | several | 3.6.3.17 | WP_091732095.1 | -
L-arabinose transport via proton symport | L-Arabinose [extracellular space] + H+ [extracellular space] <=> L-Arabinose [cytosol] + H+ [cytosol] | several | - | WP_091733680.1 | -
L asparagine reversible transport via proton symport | L-Asparagine [extracellular space] + H+ [extracellular space] <=> L-Asparagine [cytosol] + H+ [cytosol] | several | - | - | -
Beta Alanine transport in via proton symport | Beta-Alanine [extracellular space] + H+ [extracellular space] => Beta-Alanine [cytosol] + H+ [cytosol] | several | - | WP_091726381.1 | -
BMNt | Bimane [cytosol] <=> Bimane [extracellular space] | several | - | - | -
Butanesulfonate transport via ABC system | ATP [cytosol] + H2O [cytosol] + Butanesulfonate [extracellular space] => ADP [cytosol] + H+ [cytosol] + Phosphate [cytosol] + Butanesulfonate [cytosol] | several | - | - | -
Oligo-cellulose (6) transport via ABC system | ATP [cytosol] + H2O [cytosol] + Cellulose (n=6 repeating units) [extracellular space] => ADP [cytosol] + H+ [cytosol] + Phosphate [cytosol] + Cellulose (n=6 repeating units) [cytosol] | several | - | - | -
Choline transport via ABC system | ATP [cytosol] + H2O [cytosol] + Choline [extracellular space] => ADP [cytosol] + Choline [cytosol] + H+ [cytosol] + Phosphate [cytosol] | several | - | (WP_091731249.1 and WP_091733995.1) or (WP_091729885.1 and WP_091729888.1 and WP_091729892.1 and WP_091733811.1) | -
Citrate transport in via Zn complex | Citrate [extracellular space] + H+ [extracellular space] + Zinc [extracellular space] => Citrate [cytosol] + H+ [cytosol] + Zinc [cytosol] | several | - | - | -
Chloride transport via proton antiport (2:1) (periplasm) | H+ [cytosol] + 2 Chloride [extracellular space] <=> 2 Chloride [cytosol] + H+ [extracellular space] | several | - | - | -
Cobalt (Co+2) transport via diffusion (extracellular to cytoplasm) | Co2+ [cytosol] <=> Co2+ [extracellular space] | several | - | WP_091726505.1 | -
L-carnitine transport via ABC system | ATP [cytosol] + H2O [cytosol] + L-Carnitine [extracellular space] => ADP [cytosol] + L-Carnitine [cytosol] + H+ [cytosol] + Phosphate [cytosol] | several | - | (WP_091731249.1 and WP_091733995.1) or (WP_091729885.1 and WP_091729888.1 and WP_091729892.1 and WP_091733811.1) | -
Cytidine transport in via proton symport | Cytidine [extracellular space] + H+ [extracellular space] => Cytidine [cytosol] + H+ [cytosol] | several | - | WP_091728882.1 | -
Diacetyl transport out via proton antiport | H+ [extracellular space] + Diacetyl [cytosol] => H+ [cytosol] + Diacetyl [extracellular space] | several | - | - | -
Dextrin transport in via proton symport | H+ [extracellular space] + Dextrin [extracellular space] => H+ [cytosol] + Dextrin [cytosol] | several | - | - | -
Ethanesulfonate transport via ABC system | ATP [cytosol] + H2O [cytosol] + Ethanesulfonate [extracellular space] => ADP [cytosol] + H+ [cytosol] + Phosphate [cytosol] + Ethanesulfonate [cytosol] | several | - | - | -
Iron (II) transport via ABC system | ATP [cytosol] + H2O [cytosol] + Fe2+ [extracellular space] => ADP [cytosol] + Fe2+ [cytosol] + H+ [cytosol] + Phosphate [cytosol] | several | - | WP_091725414.1 | -
Ferric iron uptake, plasma membrane | Fe3+ [extracellular space] => Fe3+ [cytosol] | several | - | WP_091733907.1 or (WP_091728712.1 and WP_091728715.1 and WP_091728718.1) | -
Fumarate reversible transport via symport | Fumarate [extracellular space] + H+ [extracellular space] <=> Fumarate [cytosol] + H+ [cytosol] | several | - | WP_091726063.1 | -
D galactose transport in via proton symport | D-Galactose [extracellular space] + H+ [extracellular space] => D-Galactose [cytosol] + H+ [cytosol] | several | - | WP_091733680.1 | -
D-glucose transport via ABC system | ATP [cytosol] + H2O [cytosol] + D-Glucose [extracellular space] => ADP [cytosol] + D-Glucose [cytosol] + H+ [cytosol] + Phosphate [cytosol] | several | 3.6.3.17 | WP_091725179.1 and WP_091725181.1 and WP_091733241.1 | -
L-glutamine transport via ABC system | ATP [cytosol] + H2O [cytosol] + L-Glutamine [extracellular space] => ADP [cytosol] + L-Glutamine [cytosol] + H+ [cytosol] + Phosphate [cytosol] | several | 3.6.3.21 | (WP_091727343.1 and WP_091727346.1) or (WP_091728479.1 and WP_091728482.1 and WP_091728485.1) | -
L-glutamate transport via ABC system | ATP [cytosol] + H2O [cytosol] + L-Glutamate [extracellular space] => ADP [cytosol] + L-Glutamate [cytosol] + H+ [cytosol] + Phosphate [cytosol] | several | 3.6.3.21 | WP_091731257.1 and WP_091734001.1 | -
Glucan transport via ATP transporter | ATP [cytosol] + H2O [cytosol] + Beta-1,3/1,4-glucan (Barley, n=6, Glc beta1->3,4 Glc) [extracellular space] => ADP [cytosol] + H+ [cytosol] + Phosphate [cytosol] + Beta-1,3/1,4-glucan (Barley, n=6, Glc beta1->3,4 Glc) [cytosol] | several | - | - | -
Glucan transport via ATP transporter | ATP [cytosol] + H2O [cytosol] + Beta-1,3/1,4-glucan (Barley, n=4, Glc beta1->3,4 Glc) [extracellular space] => ADP [cytosol] + H+ [cytosol] + Phosphate [cytosol] + Beta-1,3/1,4-glucan (Barley, n=4, Glc beta1->3,4 Glc) [cytosol] | several | - | - | -
Glycine betaine transport via ABC system | ATP [cytosol] + H2O [cytosol] + Glycine betaine [extracellular space] => ADP [cytosol] + Glycine betaine [cytosol] + H+ [cytosol] + Phosphate [cytosol] | several | - | (WP_091731249.1 and WP_091733995.1) or (WP_091729885.1 and WP_091729888.1 and WP_091729892.1 and WP_091733811.1) | -
Glycine betaine transport via proton symport, reversible | Glycine betaine [extracellular space] + H+ [extracellular space] <=> Glycine betaine [cytosol] + H+ [cytosol] | several | - | WP_091733458.1 | -
Glycerol transport via uniport (facilitated diffusion) | Glycerol [extracellular space] => Glycerol [cytosol] | several | - | WP_091727144.1 | -
GMP transport inout via proton symport | GMP [extracellular space] + H+ [extracellular space] <=> GMP [cytosol] + H+ [cytosol] | several | - | - | -
Hexadecanoate transport via proton symport | H+ [periplasm] + Hexadecanoate (n-C16:0) [periplasm] => H+ [cytosol] + Hexadecanoate (n-C16:0) [cytosol] | several | - | WP_091732017.1 | -
Hexanesulfonate transport via ABC system | ATP [cytosol] + H2O [cytosol] + Hexanesulfonate [extracellular space] => ADP [cytosol] + H+ [cytosol] + Phosphate [cytosol] + Hexanesulfonate [cytosol] | several | - | - | -
L histidine reversible transport via proton symport | H+ [extracellular space] + L-Histidine [extracellular space] <=> H+ [cytosol] + L-Histidine [cytosol] | several | - | WP_091724991.1 | -
L isoleucine reversible transport via proton symport | H+ [extracellular space] + L-Isoleucine [extracellular space] <=> H+ [cytosol] + L-Isoleucine [cytosol] | several | - | - | -
Inositol transport in via proton symport | H+ [extracellular space] + Myo-Inositol [extracellular space] <=> H+ [cytosol] + Myo-Inositol [cytosol] | several | - | WP_091733680.1 | -
Isethionate transport via ABC system | ATP [cytosol] + H2O [cytosol] + Isethionate [extracellular space] => ADP [cytosol] + H+ [cytosol] + Phosphate [cytosol] + Isethionate [cytosol] | several | - | - | -
Potassium ABC transporter | ATP [cytosol] + H2O [cytosol] + Potassium [extracellular space] => ADP [cytosol] + H+ [cytosol] + Potassium [cytosol] + Phosphate [cytosol] | several | 3.6.3.12 | WP_091725427.1 and WP_091725429.1 and WP_091733298.1 | -
Potassium transport via uniport (facilitated diffusion) | Potassium [extracellular space] => Potassium [cytosol] | several | - | WP_091733347.1 | -
Laminoribiose transport via ABC-transporter | ATP [cytosol] + H2O [cytosol] + Laminaribiose [extracellular space] => ADP [cytosol] + H+ [cytosol] + Phosphate [cytosol] + Laminaribiose [cytosol] | several | - | - | -
L lysine transport out via proton antiport reversible | L-Lysine [cytosol] + H+ [extracellular space] => H+ [cytosol] + L-Lysine [extracellular space] | several | - | WP_091732211.1 | -
L malate reversible transport via proton symport | H+ [extracellular space] + L-Malate [extracellular space] <=> H+ [cytosol] + L-Malate [cytosol] | several | - | WP_091726063.1 | -
Maltose transport via ABC system | ATP [cytosol] + H2O [cytosol] + Maltose [extracellular space] => ADP [cytosol] + H+ [cytosol] + Maltose [cytosol] + Phosphate [cytosol] | several | 3.6.3.19 | WP_091725179.1 and WP_091725181.1 and WP_091733241.1 | -
MALTHPabc | ATP [cytosol] + H2O [cytosol] + Maltoheptaose [extracellular space] => ADP [cytosol] + H+ [cytosol] + Maltoheptaose [cytosol] + Phosphate [cytosol] | several | - | WP_091725179.1 and WP_091725181.1 and WP_091733241.1 | -
L-methionine transport via ABC system | ATP [cytosol] + H2O [cytosol] + L-Methionine [extracellular space] => ADP [cytosol] + H+ [cytosol] + L-Methionine [cytosol] + Phosphate [cytosol] | several | - | WP_091725107.1 and WP_091725109.1 and WP_091725111.1 | -
Magnesium transport in/out via permease (no H+) | Magnesium [extracellular space] => Magnesium [cytosol] | several | - | WP_091726505.1 or WP_091732249.1 | -
Manganese transport in via proton symport | H+ [extracellular space] + Mn2+ [extracellular space] => H+ [cytosol] + Mn2+ [cytosol] | several | - | WP_091729359.1 | -
Molybdate transport via ABC system | ATP [cytosol] + H2O [cytosol] + Molybdate [extracellular space] => ADP [cytosol] + H+ [cytosol] + Molybdate [cytosol] + Phosphate [cytosol] | several | 3.6.3.29 | - | -
Sodium proton antiporter (H:NA is 2) | Sodium [cytosol] + 2 H+ [extracellular space] => 2 H+ [cytosol] + Sodium [extracellular space] | several | - | WP_091729107.1 or WP_091729736.1 | -
O-antigen unit (O5) translocase | H+ [periplasm] + Undecaprenyl diphosphate galactose-rhamnose-mannose-abequose-acetyl [cytosol] => H+ [cytosol] + Undecaprenyl diphosphate galactose-rhamnose-mannose-abequose-acetyl [periplasm] | several | - | - | -
O-antigen unit (O5) translocase | Undecaprenyl diphosphate galactose-rhamnose-mannose-abequose-acetyl [periplasm] => Undecaprenyl diphosphate galactose-rhamnose-mannose-abequose-acetyl [extracellular space] | several | - | - | -
PACt2r | H+ [extracellular space] + Phenylacetic acid [extracellular space] <=> H+ [cytosol] + Phenylacetic acid [cytosol] | several | - | - | -
Pdima translocase | Phthiocerol dimycocerosate A (Mtb) [cytosol] => Phthiocerol dimycocerosate A (Mtb) [extracellular space] | several | - | - | -
Phosphate transport via ABC system | ATP [cytosol] + H2O [cytosol] + Phosphate [extracellular space] => ADP [cytosol] + H+ [cytosol] + 2 Phosphate [cytosol] | several | 3.6.3.27 | WP_091731850.1 | -
Phosphate transport in/out via three Na+ symporter | 3 Sodium [extracellular space] + Phosphate [extracellular space] => 3 Sodium [cytosol] + Phosphate [cytosol] | several | - | - | -
L-proline transport via ABC system | ATP [cytosol] + H2O [cytosol] + L-Proline [extracellular space] => ADP [cytosol] + H+ [cytosol] + Phosphate [cytosol] + L-Proline [cytosol] | several | - | (WP_091731249.1 and WP_091733995.1) or (WP_091729885.1 and WP_091729888.1 and WP_091729892.1 and WP_091733811.1) | -
Raffinose transport in via proton symport | H+ [extracellular space] + Raffinose [extracellular space] => H+ [cytosol] + Raffinose [cytosol] | several | - | - | -
D-ribose transport via ABC system | ATP [cytosol] + H2O [cytosol] + D-Ribose [extracellular space] => ADP [cytosol] + H+ [cytosol] + Phosphate [cytosol] + D-Ribose [cytosol] | several | 3.6.3.17 | (WP_091725179.1 and WP_091725181.1 and WP_091733241.1) or (WP_091727071.1 and WP_091727397.1 and WP_091733660.1) or (WP_091731398.1 and WP_091731400.1 and WP_091731403.1 and WP_091734037.1) | -
L-serine transport via ABC system (periplasm) | ATP [cytosol] + H2O [cytosol] + L-Serine [periplasm] => ADP [cytosol] + H+ [cytosol] + Phosphate [cytosol] + L-Serine [cytosol] | several | - | WP_091727723.1 and WP_091727726.1 and WP_091727729.1 and WP_091733559.1 and WP_091733561.1 | -
Sulfate transport in via proton symport | H+ [extracellular space] + Sulfate [extracellular space] => H+ [cytosol] + Sulfate [cytosol] | several | - | WP_091725583.1 | -
Sulfoacetate transport via ABC system | ATP [cytosol] + H2O [cytosol] + Sulfoacetate [extracellular space] => ADP [cytosol] + H+ [cytosol] + Phosphate [cytosol] + Sulfoacetate [cytosol] | several | - | - | -
Sulfate transport via ABC system | ATP [cytosol] + H2O [cytosol] + Sulfate [extracellular space] => ADP [cytosol] + H+ [cytosol] + Phosphate [cytosol] + Sulfate [cytosol] | several | 3.6.3.25 | WP_091729665.1 and WP_091729667.1 and WP_091729670.1 and WP_091733782.1 | -
Thymidine transport in via proton symport | H+ [extracellular space] + Thymidine [extracellular space] => H+ [cytosol] + Thymidine [cytosol] | several | - | WP_091728882.1 | -
L threonine reversible transport via proton symport | H+ [extracellular space] + L-Threonine [extracellular space] <=> H+ [cytosol] + L-Threonine [cytosol] | several | - | WP_091728353.1 | -
Trehalose  transport via ABC system | ATP [cytosol] + H2O [cytosol] + Trehalose [extracellular space] => ADP [cytosol] + H+ [cytosol] + Phosphate [cytosol] + Trehalose [cytosol] | several | - | WP_091725179.1 and WP_091725181.1 and WP_091733241.1 | -
Thiosulfate transport via ABC system | ATP [cytosol] + H2O [cytosol] + Thiosulfate [extracellular space] => ADP [cytosol] + H+ [cytosol] + Phosphate [cytosol] + Thiosulfate [cytosol] | several | 3.6.3.25 | WP_091729665.1 and WP_091729667.1 and WP_091729670.1 and WP_091733782.1 | -
Uracil transport in via proton symport | H+ [extracellular space] + Uracil [extracellular space] => H+ [cytosol] + Uracil [cytosol] | several | - | WP_091729487.1 | -
Xanthine transport in via proton symport | H+ [extracellular space] + Xanthine [extracellular space] => H+ [cytosol] + Xanthine [cytosol] | several | - | WP_091730370.1 | -
Xylotriose ABC transport | ATP [cytosol] + H2O [cytosol] + Xylotriose [extracellular space] => ADP [cytosol] + H+ [cytosol] + Phosphate [cytosol] + Xylotriose [cytosol] | several | - | - | -
D-xylose transport via ABC system | ATP [cytosol] + H2O [cytosol] + D-Xylose [extracellular space] => ADP [cytosol] + H+ [cytosol] + Phosphate [cytosol] + D-Xylose [cytosol] | several | - | (WP_091725179.1 and WP_091725181.1 and WP_091733241.1) or (WP_091726907.1 and WP_091726912.1 and WP_091733653.1) | -
Xylobiose ABC transport | ATP [cytosol] + H2O [cytosol] + Xylobiose [extracellular space] => ADP [cytosol] + H+ [cytosol] + Phosphate [cytosol] + Xylobiose [cytosol] | several | - | - | -
D-xylose transport in via proton symport | H+ [extracellular space] + D-Xylose [extracellular space] => H+ [cytosol] + D-Xylose [cytosol] | several | - | WP_091733680.1 | -
Copper transport via ABC system | ATP [cytosol] + H2O [cytosol] + Cu2+ [extracellular space] => ADP [cytosol] + Cu2+ [cytosol] + H+ [cytosol] + Phosphate [cytosol] | several | 3.6.3.4 | WP_091731836.1 | -
Copper export via ATPase | ATP [cytosol] + Cu2+ [cytosol] + H2O [cytosol] => ADP [cytosol] + H+ [cytosol] + Phosphate [cytosol] + Cu2+ [extracellular space] | several | 3.6.3.4 | WP_091731836.1 | -
Nitrite transport in via proton symport, reversible | H+ [extracellular space] + Nitrite [extracellular space] <=> H+ [cytosol] + Nitrite [cytosol] | several | - | - | -
Nitrate transport in via nitrite antiport | Nitrite [cytosol] + Nitrate [extracellular space] => Nitrate [cytosol] + Nitrite [extracellular space] | several | - | - | -

Genes: WP_091732095.1, WP_091733680.1, WP_091726381.1, WP_091731249.1, WP_091733995.1, WP_091729885.1, WP_091729888.1, WP_091729892.1, WP_091733811.1, WP_091726505.1, WP_091731836.1, WP_091728882.1, WP_091725414.1, WP_091733907.1, WP_091728712.1, WP_091728715.1, WP_091728718.1, WP_091726063.1, WP_091725179.1, WP_091725181.1, WP_091733241.1, WP_091727343.1, WP_091727346.1, WP_091728479.1, WP_091728482.1, WP_091728485.1, WP_091731257.1, WP_091734001.1, WP_091733458.1, WP_091727144.1, WP_091732017.1, WP_091724991.1, WP_091725427.1, WP_091725429.1, WP_091733298.1, WP_091733347.1, WP_091732211.1, WP_091725107.1, WP_091725109.1, WP_091725111.1, WP_091732249.1, WP_091729359.1, WP_091729107.1, WP_091729736.1, WP_091731850.1, WP_091727071.1, WP_091727397.1, WP_091733660.1, WP_091731398.1, WP_091731400.1, WP_091731403.1, WP_091734037.1, WP_091727723.1, WP_091727726.1, WP_091727729.1, WP_091733559.1, WP_091733561.1, WP_091725583.1, WP_091729665.1, WP_091729667.1, WP_091729670.1, WP_091733782.1, WP_091728353.1, WP_091729487.1, WP_091730370.1, WP_091726907.1, WP_091726912.1, WP_091733653.1